Path2Models BMID000000142026: Glycerophospholipid metabolism
Organism: Synechococcus sp. (strain WH8102)
8 reactions and 7 genes.
The model assigns no subsystems; reactions are grouped by the KEGG pathway of their KEGG reaction, so a group may be only a fragment of its pathway. Arrows are two-way because the pipeline did not curate directions.

reaction | equation | compartment | EC | gene rule | PMID
CDP-diacylglycerol:sn-glycerol-3-phosphate 3-phosphatidyltransferase | H(+) + CMP + 3-(3-sn-phosphatidyl)-sn-glycerol 1-phosphate ⇌ a CDP-diacylglycerol + sn-glycerol 3-phosphate(2-) | intracellular | 2.7.8.5 | SYNW0771 | -
CTP:phosphatidate cytidyltransferase | H(+) + diphosphate(3-) + a CDP-diacylglycerol ⇌ H(+) + a 1,2-diacylglycerol-3-phosphate + CTP(3-) | intracellular | 2.7.7.41 | SYNW0942 | -
acyl-CoA:1-acyl-sn-glycerol-3-phosphate 2-O-acyltransferase | a 1,2-diacylglycerol-3-phosphate + CoA ⇌ 1-acyl-sn-glycerol 3-phosphate + acyl-CoA | intracellular | 2.3.1.51 | SYNW2250 | -
acyl-CoA:sn-glycerol-3-phosphate 1-O-acyltransferase | CoA + 1-acyl-sn-glycerol 3-phosphate ⇌ acyl-CoA + sn-glycerol 3-phosphate(2-) | intracellular | 2.3.1.15 | SYNW0577 or SYNW2247 | -
sn-Glycerol-3-phosphate:(acceptor) 2-oxidoreductase | H(+) + sn-glycerol 3-phosphate(2-) + FAD ⇌ H(+) + FADH2 + glycerone phosphate | intracellular | 1.1.5.3, 1.1.99.5 | SYNW1954 | -
ATP:1,2-diacylglycerol 3-phosphotransferase | H(+) + a 1,2-diacylglycerol-3-phosphate + ADP ⇌ ATP + 1,2-diacyl-sn-glycerol | intracellular | 2.7.1.107 | SYNW2314 | -
1,2-diacyl-sn-glycerol 3-phosphate phosphohydrolase | 1,2-diacyl-sn-glycerol + phosphate ⇌ a 1,2-diacylglycerol-3-phosphate + H2O | intracellular | 3.1.3.4, 3.1.3.81 | SYNW2314 | -
CTP:1,2-diacyl-sn-glycerol 3-phosphotransferase | H(+) + a 1,2-diacylglycerol-3-phosphate + CDP ⇌ 1,2-diacyl-sn-glycerol + CTP(3-) | intracellular | 2.7.1.174 | SYNW2314 | -

Genes: SYNW2250, SYNW0577, SYNW2247, SYNW2314, SYNW1954, SYNW0942, SYNW0771